Fatty acid metabolism - Bradyrhizobium sp. BWA-3-5
KEGG pathway brab01212
Organism: Bradyrhizobium sp. BWA-3-5 (Prokaryotes > Bacteria > Alphaproteobacteria > Bradyrhizobium)
The steps and any description are KEGG's general ones. This genome's genes are matched to them by orthology.
Only part of this genome's gene assignments is listed here.
Class: Pathway map

Fatty acid biosynthesis, elongation (module M00083, complete in this genome)
1. Acetyl-[acyl-carrier protein] + Malonyl-[acyl-carrier protein] => Acetoacetyl-[acp]. Acetyl-[acyl-carrier protein] + Malonyl-[acyl-carrier protein] <=> Acetoacetyl-[acp] + CO2 + Acyl-carrier protein (R04355, EC 2.3.1.179, 2.3.1.41). Catalysed by 3-oxoacyl-[acyl-carrier-protein] synthase I: fabB (RX331_00295); 3-oxoacyl-[acyl-carrier-protein] synthase II: RX331_22640, RX331_22645.
2. Acetoacetyl-[acp] => (3R)-3-Hydroxybutanoyl-[acyl-carrier protein]. Reaction R04533.
3. (3R)-3-Hydroxybutanoyl-[acyl-carrier protein] => But-2-enoyl-[acyl-carrier protein]. (3R)-3-Hydroxybutanoyl-[acyl-carrier protein] <=> But-2-enoyl-[acyl-carrier protein] + H2O (R04428, EC 4.2.1.59). Catalysed by 3-hydroxyacyl-[acyl-carrier protein] dehydratase / trans-2-decenoyl-[acyl-carrier protein] isomerase: fabA (RX331_00300), fabA (RX331_37710).
4. But-2-enoyl-[acyl-carrier protein] => Butyryl-[acp]. Butyryl-[acp] + NAD+ <=> But-2-enoyl-[acyl-carrier protein] + NADH + H+ (R04429, EC 1.3.1.9). Catalysed by enoyl-[acyl-carrier protein] reductase I: fabI (RX331_09400). Alternatively: Butyryl-[acp] + NADP+ <=> But-2-enoyl-[acyl-carrier protein] + NADPH + H+ (R04430, EC 1.3.1.10). Catalysed by enoyl-[acyl-carrier protein] reductase I: fabI.
5. Butyryl-[acp] + Malonyl-[acyl-carrier protein] => 3-Oxohexanoyl-[acp]. Butyryl-[acp] + Malonyl-[acyl-carrier protein] <=> 3-Oxohexanoyl-[acp] + CO2 + Acyl-carrier protein (R04952, EC 2.3.1.179, 2.3.1.41). Catalysed by 3-oxoacyl-[acyl-carrier-protein] synthase I: fabB; 3-oxoacyl-[acyl-carrier-protein] synthase II: RX331_22640, RX331_22645.
6. 3-Oxohexanoyl-[acp] => (3R)-3-Hydroxyhexanoyl-[acyl-carrier protein]. Reaction R04953.
7. (3R)-3-Hydroxyhexanoyl-[acyl-carrier protein] => trans-Hex-2-enoyl-[acp]. (3R)-3-Hydroxyhexanoyl-[acyl-carrier protein] <=> trans-Hex-2-enoyl-[acp] + H2O (R04954, EC 4.2.1.59). Catalysed by 3-hydroxyacyl-[acyl-carrier protein] dehydratase / trans-2-decenoyl-[acyl-carrier protein] isomerase: fabA.
8. trans-Hex-2-enoyl-[acp] => Hexanoyl-[acp]. Hexanoyl-[acp] + NAD+ <=> trans-Hex-2-enoyl-[acp] + NADH + H+ (R04955, EC 1.3.1.9). Catalysed by enoyl-[acyl-carrier protein] reductase I: fabI. Alternatively: Hexanoyl-[acp] + NADP+ <=> trans-Hex-2-enoyl-[acp] + NADPH + H+ (R04956, EC 1.3.1.10). Catalysed by enoyl-[acyl-carrier protein] reductase I: fabI.
9. Hexanoyl-[acp] + Malonyl-[acyl-carrier protein] => 3-Oxooctanoyl-[acp]. Hexanoyl-[acp] + Malonyl-[acyl-carrier protein] <=> 3-Oxooctanoyl-[acp] + CO2 + Acyl-carrier protein (R04957, EC 2.3.1.179, 2.3.1.41). Catalysed by 3-oxoacyl-[acyl-carrier-protein] synthase I: fabB; 3-oxoacyl-[acyl-carrier-protein] synthase II: RX331_22640, RX331_22645.
10. 3-Oxooctanoyl-[acp] => (3R)-3-Hydroxyoctanoyl-[acyl-carrier protein]. Reaction R04536.
11. (3R)-3-Hydroxyoctanoyl-[acyl-carrier protein] => trans-Oct-2-enoyl-[acp]. (3R)-3-Hydroxyoctanoyl-[acyl-carrier protein] <=> trans-Oct-2-enoyl-[acp] + H2O (R04537, EC 4.2.1.59). Catalysed by 3-hydroxyacyl-[acyl-carrier protein] dehydratase / trans-2-decenoyl-[acyl-carrier protein] isomerase: fabA.
12. trans-Oct-2-enoyl-[acp] => Octanoyl-[acp]. Octanoyl-[acp] + NAD+ <=> trans-Oct-2-enoyl-[acp] + NADH + H+ (R04958, EC 1.3.1.9). Catalysed by enoyl-[acyl-carrier protein] reductase I: fabI. Alternatively: Octanoyl-[acp] + NADP+ <=> trans-Oct-2-enoyl-[acp] + NADPH + H+ (R04959, EC 1.3.1.10). Catalysed by enoyl-[acyl-carrier protein] reductase I: fabI.
13. Octanoyl-[acp] + Malonyl-[acyl-carrier protein] => 3-Oxodecanoyl-[acp]. Octanoyl-[acp] + Malonyl-[acyl-carrier protein] <=> 3-Oxodecanoyl-[acp] + CO2 + Acyl-carrier protein (R04960, EC 2.3.1.179, 2.3.1.41). Catalysed by 3-oxoacyl-[acyl-carrier-protein] synthase I: fabB; 3-oxoacyl-[acyl-carrier-protein] synthase II: RX331_22640, RX331_22645.
14. 3-Oxodecanoyl-[acp] => (3R)-3-Hydroxydecanoyl-[acyl-carrier protein]. Reaction R04534.
15. (3R)-3-Hydroxydecanoyl-[acyl-carrier protein] => trans-Dec-2-enoyl-[acp]. (3R)-3-Hydroxydecanoyl-[acyl-carrier protein] <=> trans-Dec-2-enoyl-[acp] + H2O (R04535, EC 4.2.1.59). Catalysed by 3-hydroxyacyl-[acyl-carrier protein] dehydratase / trans-2-decenoyl-[acyl-carrier protein] isomerase: fabA.
16. trans-Dec-2-enoyl-[acp] => Decanoyl-[acp]. Decanoyl-[acp] + NAD+ <=> trans-Dec-2-enoyl-[acp] + NADH + H+ (R04961, EC 1.3.1.9). Catalysed by enoyl-[acyl-carrier protein] reductase I: fabI. Alternatively: Decanoyl-[acp] + NADP+ <=> trans-Dec-2-enoyl-[acp] + NADPH + H+ (R04962, EC 1.3.1.10). Catalysed by enoyl-[acyl-carrier protein] reductase I: fabI.
17. Decanoyl-[acp] + Malonyl-[acyl-carrier protein] => 3-Oxododecanoyl-[acp]. Decanoyl-[acp] + Malonyl-[acyl-carrier protein] <=> 3-Oxododecanoyl-[acp] + CO2 + Acyl-carrier protein (R04963, EC 2.3.1.179, 2.3.1.41). Catalysed by 3-oxoacyl-[acyl-carrier-protein] synthase I: fabB; 3-oxoacyl-[acyl-carrier-protein] synthase II: RX331_22640, RX331_22645.
18. 3-Oxododecanoyl-[acp] => (3R)-3-Hydroxydodecanoyl-[acyl-carrier protein]. Reaction R04964.
19. (3R)-3-Hydroxydodecanoyl-[acyl-carrier protein] => trans-Dodec-2-enoyl-[acp]. (3R)-3-Hydroxydodecanoyl-[acyl-carrier protein] <=> trans-Dodec-2-enoyl-[acp] + H2O (R04965, EC 4.2.1.59). Catalysed by 3-hydroxyacyl-[acyl-carrier protein] dehydratase / trans-2-decenoyl-[acyl-carrier protein] isomerase: fabA.
20. trans-Dodec-2-enoyl-[acp] => Dodecanoyl-[acyl-carrier protein]. Dodecanoyl-[acyl-carrier protein] + NAD+ <=> trans-Dodec-2-enoyl-[acp] + NADH + H+ (R04724, EC 1.3.1.9). Catalysed by enoyl-[acyl-carrier protein] reductase I: fabI. Alternatively: Dodecanoyl-[acyl-carrier protein] + NADP+ <=> trans-Dodec-2-enoyl-[acp] + NADPH + H+ (R04725, EC 1.3.1.10). Catalysed by enoyl-[acyl-carrier protein] reductase I: fabI.
21. Dodecanoyl-[acyl-carrier protein] + Malonyl-[acyl-carrier protein] => 3-Oxotetradecanoyl-[acp]. Dodecanoyl-[acyl-carrier protein] + Malonyl-[acyl-carrier protein] <=> 3-Oxotetradecanoyl-[acp] + CO2 + Acyl-carrier protein (R04726, EC 2.3.1.179, 2.3.1.41). Catalysed by 3-oxoacyl-[acyl-carrier-protein] synthase I: fabB; 3-oxoacyl-[acyl-carrier-protein] synthase II: RX331_22640, RX331_22645.
22. 3-Oxotetradecanoyl-[acp] => (3R)-3-Hydroxytetradecanoyl-[acyl-carrier protein]. Reaction R04566.
23. (3R)-3-Hydroxytetradecanoyl-[acyl-carrier protein] => trans-Tetradec-2-enoyl-[acp]. (3R)-3-Hydroxytetradecanoyl-[acyl-carrier protein] <=> trans-Tetradec-2-enoyl-[acp] + H2O (R04568, EC 4.2.1.59). Catalysed by 3-hydroxyacyl-[acyl-carrier protein] dehydratase / trans-2-decenoyl-[acyl-carrier protein] isomerase: fabA.
24. trans-Tetradec-2-enoyl-[acp] => Tetradecanoyl-[acp]. Tetradecanoyl-[acp] + NAD+ <=> trans-Tetradec-2-enoyl-[acp] + NADH + H+ (R04966, EC 1.3.1.9). Catalysed by enoyl-[acyl-carrier protein] reductase I: fabI. Alternatively: Tetradecanoyl-[acp] + NADP+ <=> trans-Tetradec-2-enoyl-[acp] + NADPH + H+ (R04967, EC 1.3.1.10). Catalysed by enoyl-[acyl-carrier protein] reductase I: fabI.
25. Tetradecanoyl-[acp] + Malonyl-[acyl-carrier protein] => 3-Oxohexadecanoyl-[acp]. Tetradecanoyl-[acp] + Malonyl-[acyl-carrier protein] <=> 3-Oxohexadecanoyl-[acp] + CO2 + Acyl-carrier protein (R04968, EC 2.3.1.179, 2.3.1.41). Catalysed by 3-oxoacyl-[acyl-carrier-protein] synthase I: fabB; 3-oxoacyl-[acyl-carrier-protein] synthase II: RX331_22640, RX331_22645.
26. 3-Oxohexadecanoyl-[acp] => (3R)-3-Hydroxypalmitoyl-[acyl-carrier protein]. Reaction R04543.
27. (3R)-3-Hydroxypalmitoyl-[acyl-carrier protein] => trans-Hexadec-2-enoyl-[acp]. (3R)-3-Hydroxypalmitoyl-[acyl-carrier protein] <=> trans-Hexadec-2-enoyl-[acp] + H2O (R04544, EC 4.2.1.59). Catalysed by 3-hydroxyacyl-[acyl-carrier protein] dehydratase / trans-2-decenoyl-[acyl-carrier protein] isomerase: fabA.
28. trans-Hexadec-2-enoyl-[acp] => Hexadecanoyl-[acp]. Hexadecanoyl-[acp] + NAD+ <=> trans-Hexadec-2-enoyl-[acp] + NADH + H+ (R04969, EC 1.3.1.9). Catalysed by enoyl-[acyl-carrier protein] reductase I: fabI. Alternatively: Hexadecanoyl-[acp] + NADP+ <=> trans-Hexadec-2-enoyl-[acp] + NADPH + H+ (R04970, EC 1.3.1.10). Catalysed by enoyl-[acyl-carrier protein] reductase I: fabI.

Further reactions
  3-Oxohexanoyl-CoA <=> Butanoyl-CoA + Acetyl-CoA. Acetyl-CoA + Butanoyl-CoA <=> CoA + 3-Oxohexanoyl-CoA (R01177, EC 2.3.1.9). Catalysed by acetyl-CoA C-acetyltransferase: RX331_15800.
  Acetoacetyl-CoA <=> Acetyl-CoA. 2 Acetyl-CoA <=> CoA + Acetoacetyl-CoA (R00238, EC 2.3.1.9). Catalysed by acetyl-CoA C-acetyltransferase: RX331_15800.
  Acetyl-CoA => Malonyl-CoA. ATP + Acetyl-CoA + HCO3- <=> ADP + Orthophosphate + Malonyl-CoA (R00742, EC 6.4.1.2). Catalysed by acetyl-CoA carboxylase, biotin carboxylase subunit: accC (RX331_20550), accC (RX331_23980); acetyl-CoA carboxylase carboxyl transferase subunit beta: accD (RX331_00435).
  Hexadecanoic acid => Palmitoyl-CoA. ATP + Hexadecanoic acid + CoA <=> AMP + Palmitoyl-CoA + Diphosphate (R01280, EC 6.2.1.3). Catalysed by long-chain-fatty-acid---CoA ligase: RX331_04110, RX331_28515, RX331_35905.
  Hexadecanoyl-[acp] => 3-Oxostearoyl-[acp]. Hexadecanoyl-[acp] + Malonyl-[acyl-carrier protein] <=> 3-Oxostearoyl-[acp] + Acyl-carrier protein + CO2 (R07762, EC 2.3.1.179, 2.3.1.41). Catalysed by 3-oxoacyl-[acyl-carrier-protein] synthase I: fabB; 3-oxoacyl-[acyl-carrier-protein] synthase II: RX331_22640, RX331_22645.
  (2E)-Octadecenoyl-[acp] => Octadecanoyl-[acyl-carrier protein]. (2E)-Octadecenoyl-[acp] + NADH + H+ <=> Octadecanoyl-[acyl-carrier protein] + NAD+ (R07765, EC 1.3.1.9). Catalysed by enoyl-[acyl-carrier protein] reductase I: fabI.

Modules complete in this genome
  beta-Oxidation, acyl-CoA synthesis (M00086)
  Fatty acid biosynthesis, elongation (M00083)
